model_project_jg_please_work (BioSystemsUM/biomeneco): Glycine, serine and threonine metabolism
Organism: an organism or community that the file does not name
20 reactions and 20 genes.

- L-Homoserine + NADP+ <=> NADPH + L-Aspartate 4-semialdehyde + H+ in the inlasmic. L-Homoserine + NADP+ <=> L-Aspartate 4-semialdehyde + NADPH + H+ (EC 1.1.1.3), encoded by WP_010873552.1.
- NADP+ + L-Aspartate 4-semialdehyde + Orthophosphate <=> NADPH + H+ + 4-Phospho-L-aspartate in the inlasmic. L-Aspartate 4-semialdehyde + Orthophosphate + NADP+ <=> 4-Phospho-L-aspartate + NADPH + H+ (EC 1.2.1.11), encoded by WP_010874092.1.
- L-Aspartate + ATP <=> ADP + 4-Phospho-L-aspartate in the inlasmic. ATP + L-Aspartate <=> ADP + 4-Phospho-L-aspartate (EC 2.7.2.4), encoded by WP_010874158.1.
- L-Homoserine + NAD+ <=> L-Aspartate 4-semialdehyde + NADH + H+ in the inlasmic. L-Homoserine + NAD+ <=> L-Aspartate 4-semialdehyde + NADH + H+ (EC 1.1.1.3), encoded by WP_010873552.1.
- 2-Phospho-D-glycerate <=> 3-Phospho-D-glycerate in the inlasmic. 2-Phospho-D-glycerate <=> 3-Phospho-D-glycerate (EC 5.4.2.12, 5.4.2.11), encoded by WP_010873233.1.
- NAD+ + 3-Phospho-D-glycerate <=> 3-Phosphonooxypyruvate + NADH + H+ in the inlasmic. 3-Phospho-D-glycerate + NAD+ <=> 3-Phosphonooxypyruvate + NADH + H+ (EC 1.1.1.95), encoded by WP_010872684.1 or WP_010872507.1.
- ATP + D-Glycerate <=> ADP + 3-Phospho-D-glycerate + H+ in the inlasmic. ATP + D-Glycerate <=> ADP + 3-Phospho-D-glycerate (EC 2.7.1.31), encoded by WP_010872078.1.
- H+ + L-2-Amino-3-oxobutanoic acid => Aminoacetone + CO2 in the inlasmic. L-2-Amino-3-oxobutanoic acid => Aminoacetone + CO2 (EC 1.1.1.381), no gene assigned.
- Oxygen + Aminoacetone + H2O => Methylglyoxal + Ammonia + Hydrogen peroxide in the inlasmic. Aminoacetone + H2O + Oxygen => Methylglyoxal + Ammonia + Hydrogen peroxide (EC 1.4.3.21, 1.4.3.4), encoded by WP_010873371.1.
- Choline + NAD+ <=> Betaine aldehyde + NADH + H+ in the inlasmic. Choline + NAD+ <=> Betaine aldehyde + NADH + H+ (EC 1.1.1.1), encoded by WP_010871793.1.
- NADP+ + Choline <=> NADPH + Betaine aldehyde + H+ in the inlasmic. Choline + NADP+ <=> Betaine aldehyde + NADPH + H+ (EC 1.1.1.1), encoded by WP_010871793.1.
- L-Homoserine + ATP => ADP + O-Phospho-L-homoserine + H+ in the inlasmic. ATP + L-Homoserine => ADP + O-Phospho-L-homoserine (EC 2.7.1.39), encoded by WP_010872002.1 or WP_010872321.1.
- H2O + O-Phospho-L-homoserine => L-Threonine + Orthophosphate in the inlasmic. O-Phospho-L-homoserine + H2O => L-Threonine + Orthophosphate (EC 4.2.3.1), encoded by WP_010872904.1 or WP_010872388.1.
- L-Threonine => 2-Oxobutanoate + Ammonia in the inlasmic. L-Threonine => 2-Oxobutanoate + Ammonia (EC 4.3.1.19), encoded by WP_010872036.1.
- Tetrahydrofolate + H+ + [Protein]-S8-aminomethyldihydrolipoyllysine => 5,10-Methylenetetrahydrofolate + Ammonia + Dihydrolipoylprotein in the inlasmic. [Protein]-S8-aminomethyldihydrolipoyllysine + Tetrahydrofolate => Dihydrolipoylprotein + 5,10-Methylenetetrahydrofolate + Ammonia (EC 2.1.2.10), encoded by WP_010873287.1.
- 5,10-Methylenetetrahydrofolate + Glycine + H2O <=> L-Serine + Tetrahydrofolate in the inlasmic. 5,10-Methylenetetrahydrofolate + Glycine + H2O <=> Tetrahydrofolate + L-Serine (EC 2.1.2.1), encoded by WP_010871753.1.
- L-Serine + Indoleglycerol phosphate <=> D-Glyceraldehyde 3-phosphate + L-Tryptophan + H2O in the inlasmic. L-Serine + Indoleglycerol phosphate <=> L-Tryptophan + D-Glyceraldehyde 3-phosphate + H2O (EC 4.2.1.20), encoded by WP_010871502.1 or WP_010874061.1.
- L-Serine => Ammonia + Pyruvate in the inlasmic. L-Serine => Pyruvate + Ammonia (EC 4.3.1.19, 4.3.1.17), encoded by WP_010872036.1.
- NAD+ + Dihydrolipoylprotein => Lipoylprotein + NADH + H+ in the inlasmic. Dihydrolipoylprotein + NAD+ => Lipoylprotein + NADH + H+ (EC 1.8.1.4), encoded by WP_020861380.1.
- Glycine + Lipoylprotein => CO2 + [Protein]-S8-aminomethyldihydrolipoyllysine in the inlasmic. Glycine + Lipoylprotein => [Protein]-S8-aminomethyldihydrolipoyllysine + CO2 (EC 1.4.4.2), encoded by WP_010873139.1.

Genes: WP_010873287.1, WP_010874092.1, WP_020861380.1, WP_010873552.1, WP_010873233.1, WP_010872036.1, WP_010873139.1, WP_010873371.1, WP_010872904.1, WP_010872388.1, WP_010871793.1, WP_010872684.1, WP_010872507.1, WP_010871753.1, WP_010871502.1, WP_010874061.1, WP_010872002.1, WP_010872321.1, WP_010872078.1, WP_010874158.1